Pentose and glucuronate interconversions in Agrobacterium sp. (strain H13-3)
Subsystem of Path2Models BMID000000141039, a genome-scale metabolic model of Agrobacterium sp. (strain H13-3). It holds 17 reactions and 31 genes.
The model assigns no subsystems; reactions are grouped by the KEGG pathway of their KEGG reaction, so a group may be only a fragment of its pathway. Arrows are two-way because the pipeline did not curate directions.

reaction | equation | compartment | EC | gene rule | PMID
D-Ribulose-5-phosphate 3-epimerase | D-xylulose 5-phosphate(2-) <=> D-ribulose 5-phosphate(2-) | intracellular | 5.1.3.1 | AGROH133_06929 or MetaCyc_GH59_1820_MONOMER | -
ATP:3-dehydro-L-gulonate 6-phosphotransferase | H(+) + 3-dehydro-L-gulonate 6-phosphate + ADP <=> ATP + 3-dehydro-L-gulonate | intracellular | 2.7.1.53 | AGROH133_12362 | -
ATP:D-xylulose 5-phosphotransferase | H(+) + D-xylulose 5-phosphate(2-) + ADP <=> ATP + D-Xylulose | intracellular | 2.7.1.17 | AGROH133_13768 | -
Xylitol:NAD+ 2-oxidoreductase (D-xylulose-forming) | H(+) + NADH(2-) + D-Xylulose <=> xylitol + NAD(+) | intracellular | 1.1.1.9 | AGROH133_13378 or AGROH133_15260 | -
Ribitol:NAD+ 2-oxidoreductase | H(+) + NADH(2-) + D-Ribulose <=> D-ribitol + NAD(+) | intracellular | 1.1.1.56 | AGROH133_13393 | -
UDP-glucose:NAD+ 6-oxidoreductase | H2O + UDP-D-glucose(2-) + 2 NAD(+) <=> 3 H(+) + 2 NADH(2-) + UDP-alpha-D-glucuronate(3-) | intracellular | 1.1.1.22 | AGROH133_13010 or MetaCyc_GH59_4305_MONOMER or MetaCyc_GH59_2546_MONOMER | -
D-Mannonate:NAD+ 5-oxidoreductase | H(+) + NADH(2-) + D-fructuronate <=> D-mannonate + NAD(+) | intracellular | 1.1.1.57 | AGROH133_13361 | -
D-mannonate hydro-lyase | H2O + 2-dehydro-3-deoxy-D-gluconate <=> D-mannonate | intracellular | 4.2.1.8 | AGROH133_09775 or AGROH133_11000 or AGROH133_13362 or MetaCyc_GH59_3012_MONOMER or MetaCyc_GH59_3465_MONOMER or MetaCyc_GH59_4458_MONOMER | -
D-Altronate:NAD+ 3-oxidoreductase | H(+) + NADH(2-) + D-Tagaturonate <=> D-altronate + NAD(+) | intracellular | 1.1.1.57, 1.1.1.58 | AGROH133_09270 | -
D-altronate hydro-lyase (2-dehydro-3-deoxy-D-gluconate-forming) | H2O + 2-dehydro-3-deoxy-D-gluconate <=> D-altronate | intracellular | 4.2.1.7 | MetaCyc_GH59_2786_MONOMER | -
2-Dehydro-3-deoxy-D-gluconate:NAD+ 5-oxidoreductase | H(+) + NADH(2-) + 3-deoxy-D-glycero-hexo-2,5-diulosonate <=> 2-dehydro-3-deoxy-D-gluconate + NAD(+) | intracellular | 1.1.1.125, 1.1.1.127 | AGROH133_10634 or MetaCyc_GH59_3335_MONOMER | -
D-xylose aldose-ketose-isomerase | D-xylose <=> D-Xylulose | intracellular | 5.3.1.5 | AGROH133_13769 | -
ATP:L-xylulose 5-phosphotransferase | H(+) + L-xylulose 5-phosphate(2-) + ADP <=> ATP + L-Xylulose | intracellular | 2.7.1.53 | AGROH133_12362 | -
UTP:alpha-D-glucose-1-phosphate uridylyltransferase | H(+) + diphosphate(3-) + UDP-D-glucose(2-) <=> H(+) + UTP (3-) + alpha-D-glucose 1-phosphate(2-) | intracellular | 2.7.7.9 | AGROH133_12156 or AGROH133_12811 or MetaCyc_GH59_3940_MONOMER or MetaCyc_GH59_4208_MONOMER | -
5-Dehydro-4-deoxy-D-glucuronate ketol-isomerase | 5-dehydro-4-deoxy-D-glucuronate <=> 3-deoxy-D-glycero-hexo-2,5-diulosonate | intracellular | 5.3.1.17 | AGROH133_10635 or MetaCyc_GH59_3336_MONOMER | -
2,5-dioxopentanoate:NADP+ 5-oxidoreductase | H2O + NADP(+) + 2,5-dioxopentanoate <=> 2 H(+) + 2-oxoglutarate + NADPH | intracellular | 1.2.1.-, 1.2.1.26, 1.2.1.3 | AGROH133_11457 or AGROH133_13024 or MetaCyc_GH59_3723_MONOMER | -
L-ribulose-5-phosphate 4-epimerase | D-xylulose 5-phosphate(2-) <=> L-ribulose 5-phosphate(2-) | intracellular | 5.1.3.4 | - | -

Genes: AGROH133_06929, MetaCyc_GH59_1820_MONOMER, AGROH133_12362, AGROH133_13393, AGROH133_13768, AGROH133_13378, AGROH133_15260, AGROH133_13769, AGROH133_12156, AGROH133_12811, MetaCyc_GH59_3940_MONOMER, MetaCyc_GH59_4208_MONOMER, AGROH133_13010, MetaCyc_GH59_4305_MONOMER, MetaCyc_GH59_2546_MONOMER, AGROH133_13361, AGROH133_09775, AGROH133_11000, AGROH133_13362, MetaCyc_GH59_3012_MONOMER, MetaCyc_GH59_3465_MONOMER, MetaCyc_GH59_4458_MONOMER, AGROH133_09270, AGROH133_10635, MetaCyc_GH59_3336_MONOMER, AGROH133_10634, MetaCyc_GH59_3335_MONOMER, AGROH133_11457, AGROH133_13024, MetaCyc_GH59_3723_MONOMER, MetaCyc_GH59_2786_MONOMER